S30_minglc_871_04-11-2021 (andreas-wagner-uzh/community-assembly-2022): Vitamin B6 metabolism
Organism: an organism or community that the file does not name
3 reactions.
The model file names no subsystems; reactions are grouped by the subsystem or pathway that their identifiers have in BiGG, VMH, KEGG or MetaCyc, so a group may be only a fragment of its pathway.

reaction | equation | compartment | EC | gene rule | PMID
R07406: rxn05116 | 2-Amino-3-oxo-4-phosphonooxybutyrate → CO2 + 3-Amino-2-oxopropyl phosphate | cytosol | - | - | -
R05838: pyridoxine 5'-phosphate synthase | dxyl5p + 3-Amino-2-oxopropyl phosphate → 2 H2O + Phosphate + pdx5p | cytosol | - | - | -
R01580: Pyridoxamine-5'-phosphate:2-oxoglutarate aminotransferase | 2-Oxoglutarate + pyam5p ⇌ Pyridoxal phosphate + glu-D | cytosol | - | - | -